One subsystem of AGORA2 Streptococcus pneumoniae NP127, a genome-scale metabolic model of Streptococcus pneumoniae NP127, version 2.01: 22 reactions and 12 genes.

reaction | equation | compartment | EC | gene rule | PMID
dihydroxy-acid dehydratase (2,3-dihydroxy-3-methylbutanoate) | (R)-2,3-Dihydroxy-3-methylbutanoate -> 3-methyl-2-oxobutanoate + Water | cytosol | 4.2.1.9 | 760886.3.2153.peg | -
3-methyl-2-oxobutanoate synthase | 3-Carboxy-3-hydroxy-4-methylpentanoate + Coenzyme A + proton <-> 3-methyl-2-oxobutanoate + Acetyl-CoA + Water | cytosol | 2.3.3.13, 4.1.3.12 | 760886.3.1273.peg or 760886.3.1274.peg | -
Valine Transaminase | 2-Oxoglutarate + L-valine <-> 3-methyl-2-oxobutanoate + L-glutamate | cytosol | 2.6.1.42, 2.6.1.6 | 760886.3.868_18.peg | -
Isoleucine Transaminase | 2-Oxoglutarate + L-isoleucine <-> 3-methyl-2-oxopentanoate + L-glutamate | cytosol | 2.6.1.42 | 760886.3.868_18.peg | -
2-oxoisovalerate dehydrogenase (acylating; 3-methyl-2-oxopentanoate) | 3-methyl-2-oxopentanoate + Coenzyme A + Nicotinamide adenine dinucleotide -> 2-methylbutanoyl-CoA(4-) + Carbon dioxide + Nicotinamide adenine dinucleotide - reduced | cytosol | 1.2.1.25 | - | -
Leucine Transaminase | 2-Oxoglutarate + L-leucine <-> 4-methyl-2-oxopentanoate + L-glutamate | cytosol | 2.6.1.42, 2.6.1.6, 2.6.1.67 | 760886.3.868_18.peg | -
2-oxoisovalerate dehydrogenase (acylating; 4-methyl-2-oxopentaoate) | 4-methyl-2-oxopentanoate + Coenzyme A + Nicotinamide adenine dinucleotide <-> Carbon dioxide + Isovaleryl-CoA + Nicotinamide adenine dinucleotide - reduced | cytosol | 1.2.1.25 | - | -
(2R,3S)-3-methylmalate:NAD+ oxidoreductase | D-erythro-3-Methylmalate + Nicotinamide adenine dinucleotide -> 2-Oxobutanoate + Carbon dioxide + Nicotinamide adenine dinucleotide - reduced | cytosol | - | 760886.3.1272.peg | -
(S)-2-Aceto-2-hydroxybutanoate pyruvate-lyase (carboxylating) | 2-Oxobutanoate + Hydroxy ethyl Thiamin diphosphate <-> (S)-2-Aceto-2-hydroxybutanoate + Thiamine diphosphate | cytosol | 2.2.1.6 | 760886.3.474_6.peg or 760886.3.475_7.peg | -
(S)-2-Aceto-2-hydroxybutanoate isomerase | (S)-2-Aceto-2-hydroxybutanoate <-> (R)-3-Hydroxy-3-methyl-2-oxopentanoate | cytosol | 1.1.1.86, 5.4.99.3 | SPAR145_RS05665 | -
(R)-2,3-Dihydroxy-3-methylpentanoate:NADP+ oxidoreductase | (R)-2,3-Dihydroxy-3-methylpentanoate + Nicotinamide adenine dinucleotide phosphate <-> (R)-3-Hydroxy-3-methyl-2-oxopentanoate + proton + Nicotinamide adenine dinucleotide phosphate - reduced | cytosol | 1.1.1.86 | SPAR145_RS05665 | -
ketol-acid reductoisomerase (2-Acetolactate) | (S)-2-Aceto-2-hydroxybutanoate + proton + Nicotinamide adenine dinucleotide phosphate - reduced <-> (R)-2,3-Dihydroxy-3-methylpentanoate + Nicotinamide adenine dinucleotide phosphate | cytosol | 1.1.1.86 | 760886.3.476.peg | -
Dihydroxy-acid dehydratase (2,3-dihydroxy-3-methylpentanoate) | (R)-2,3-Dihydroxy-3-methylpentanoate -> 3-methyl-2-oxopentanoate + Water | cytosol | 4.2.1.9 | 760886.3.2153.peg | -
pyruvatethiamin diphosphate acetaldehydetransferase | proton + Pyruvate + Thiamine diphosphate -> Carbon dioxide + Hydroxy ethyl Thiamin diphosphate | cytosol | 2.2.1.6 | SPAR145_RS05660 and SPAR145_RS05655 | -
2-Acetolactate pyruvate-lyase (carboxylating) | (S)-2-Acetolactate + Thiamine diphosphate <-> Hydroxy ethyl Thiamin diphosphate + Pyruvate | cytosol | 2.2.1.6 | 760886.3.474_6.peg or 760886.3.475_7.peg | -
3-isopropylmalate dehydrogenase (EC 1.1.1.85) | 3-Carboxy-2-hydroxy-4-methylpentanoate + Nicotinamide adenine dinucleotide <-> 3-Carboxy-4-methyl-2-oxopentanoate + proton + Nicotinamide adenine dinucleotide - reduced | cytosol | 1.1.1.85 | 760886.3.1272.peg | -
2-Oxo-4-methyl-3-carboxypentanoate decarboxylation | 3-Carboxy-4-methyl-2-oxopentanoate + proton -> 4-methyl-2-oxopentanoate + Carbon dioxide | cytosol | 1.1.1.85 | - | -
3-isopropylmalate dehydratase | 3-Carboxy-2-hydroxy-4-methylpentanoate <-> 2-Isopropylmaleate + Water | cytosol | 4.2.1.33 | 760886.3.1270_16.peg | -
2-isopropylmalate hydratase | 2-Isopropylmaleate + Water <-> 3-Carboxy-3-hydroxy-4-methylpentanoate | cytosol | 4.2.1.33 | 760886.3.1270_16.peg | -
ketol-acid reductoisomerase (2,3-dihydroxy-3-methylbutanoate) | (R)-2,3-Dihydroxy-3-methylbutanoate + Nicotinamide adenine dinucleotide phosphate <-> (S)-2-Acetolactate + proton + Nicotinamide adenine dinucleotide phosphate - reduced | cytosol | 1.1.1.86 | 760886.3.476.peg | -
(S)-2-Acetolactate isomerase | (S)-2-Acetolactate <-> 2-Oxo-3-hydroxyisovalerate | cytosol | 5.4.99.3, 1.1.1.86 | 760886.3.476.peg | -
ketol-acid reductoisomerase (2,3-dihydroxy-3-methylbutanoate) | (R)-2,3-Dihydroxy-3-methylbutanoate + Nicotinamide adenine dinucleotide phosphate <-> 2-Oxo-3-hydroxyisovalerate + proton + Nicotinamide adenine dinucleotide phosphate - reduced | cytosol | 1.1.1.86 | 760886.3.476.peg | -

Subsystem: Valine, leucine, and isoleucine metabolism